A KEGG organism pathway
Organism: Acetobacter pasteurianus 386B (Prokaryotes > Bacteria > Alphaproteobacteria > Acetobacter)
Projected from a reference pathway through KEGG orthologs, so not all of it need apply to this organism.

## Genes
dnaQ (APA386B_2374): DNA polymerase III exonuclease epsilon subunit [K02342; EC 2.7.7.7]
dnaE (APA386B_857): DNA polymerase III subunit alpha [K02337; EC 2.7.7.7]
dnaX (APA386B_1534): DNA polymerase III subunit gamma/tau [K02343; EC 2.7.7.7]
dnaC (APA386B_2666): DNA polymerase III delta prime subunit DnaC [K02341; EC 2.7.7.7]
holA (APA386B_1362): DNA polymerase III subunit delta [K02340; EC 2.7.7.7]
holC (APA386B_2226): DNA polymerase III chi subunit HolC [K02339; EC 2.7.7.7]
dnaN (APA386B_2752): DNA polymerase III subunit beta [K02338; EC 2.7.7.7]
dnaB (APA386B_2196): replicative DNA helicase [K02314; EC 5.6.2.3]
dnaG (APA386B_2504): DNA primase [K02316; EC 2.7.7.101]
ssb (APA386B_1380): single-strand DNA-binding protein Ssb [K03111]
ssb (APA386B_1P190): single-strand DNA-binding protein Ssb [K03111]
rnhA (APA386B_886): ribonuclease H [K03469; EC 3.1.26.4]
rnhB (APA386B_2478): ribonuclease HII [K03470; EC 3.1.26.4]
polA (APA386B_1003): DNA polymerase I [K02335; EC 2.7.7.7]
ligA (APA386B_813): NAD-dependent DNA ligase [K01972; EC 6.5.1.2]

Name of this pathway: DNA replication - Acetobacter pasteurianus 386B
KEGG pathway apk03030
Class: Genetic Information Processing > Replication and repair

A complex network of interacting proteins and enzymes is required for DNA replication. Generally, DNA replication follows a multistep enzymatic pathway. At the DNA replication fork, a DNA helicase (DnaB or MCM complex) precedes the DNA synthetic machinery and unwinds the duplex parental DNA in cooperation with the SSB or RPA. On the leading strand, replication occurs continuously in a 5 to 3 direction, whereas on the lagging strand, DNA replication occurs discontinuously by synthesis and joining of short Okazaki fragments. In prokaryotes, the leading strand replication apparatus consists of a DNA polymerase (pol III core), a sliding clamp (beta), and a clamp loader (gamma delta complex). The DNA primase (DnaG) is needed to form RNA primers. Normally, during replication of the lagging-strand DNA template, an RNA primer is removed either by an RNase H or by the 5 to 3 exonuclease activity of DNA pol I, and the DNA ligase joins the Okazaki fragments. In eukaryotes, three DNA polymerases (alpha, delta, and epsilon) have been identified. DNA primase forms a permanent complex with DNA polymerase alpha. PCNA and RFC function as a clamp and a clamp loader. FEN 1 and RNase H1 remove the RNA from the Okazaki fragments and DNA ligase I joins the DNA.
